A KEGG organism pathway
Organism: Bacillus anthracis CDC 684 (Prokaryotes > Bacteria > Bacilli > Bacillus)
The steps and any description are KEGG's general ones. This genome's genes are matched to them by orthology.

[Reaction sequence 1]
1) L-Aspartate => 4-Phospho-L-aspartate. ATP + L-Aspartate <=> ADP + 4-Phospho-L-aspartate (R00480, EC 2.7.2.4). Catalysed by aspartate kinase: dapG2 (BAMEG_0694), dapG1 (BAMEG_2781).
2) 4-Phospho-L-aspartate => L-Aspartate 4-semialdehyde. L-Aspartate 4-semialdehyde + Orthophosphate + NADP+ <=> 4-Phospho-L-aspartate + NADPH + H+ (R02291, EC 1.2.1.11). Catalysed by aspartate-semialdehyde dehydrogenase: asd1 (BAMEG_2164), asd2 (BAMEG_0693).
3) L-Aspartate 4-semialdehyde => (2S,4S)-4-Hydroxy-2,3,4,5-tetrahydrodipicolinate. L-Aspartate 4-semialdehyde + Pyruvate <=> (2S,4S)-4-Hydroxy-2,3,4,5-tetrahydrodipicolinate + H2O (R10147, EC 4.3.3.7). Catalysed by 4-hydroxy-tetrahydrodipicolinate synthase: dapA1 (BAMEG_1764), dapA2 (BAMEG_0695).
4) (2S,4S)-4-Hydroxy-2,3,4,5-tetrahydrodipicolinate => 2,3,4,5-Tetrahydrodipicolinate. 2,3,4,5-Tetrahydrodipicolinate + NAD+ + H2O <=> (2S,4S)-4-Hydroxy-2,3,4,5-tetrahydrodipicolinate + NADH + H+ (R04198, EC 1.17.1.8). Catalysed by 4-hydroxy-tetrahydrodipicolinate reductase: dapB (BAMEG_3040). Alternatively: 2,3,4,5-Tetrahydrodipicolinate + NADP+ + H2O <=> (2S,4S)-4-Hydroxy-2,3,4,5-tetrahydrodipicolinate + NADPH + H+ (R04199, EC 1.17.1.8). Catalysed by 4-hydroxy-tetrahydrodipicolinate reductase: dapB.
5) 2,3,4,5-Tetrahydrodipicolinate => N-Acetyl-L-2-amino-6-oxopimelate. 2,3,4,5-Tetrahydrodipicolinate + Acetyl-CoA + H2O <=> N-Acetyl-L-2-amino-6-oxopimelate + CoA (R04364, EC 2.3.1.89). Catalysed by tetrahydrodipicolinate N-acetyltransferase: BAMEG_4234.
6) N-Acetyl-L-2-amino-6-oxopimelate => N6-Acetyl-LL-2,6-diaminoheptanedioate. N6-Acetyl-LL-2,6-diaminoheptanedioate + 2-Oxoglutarate <=> N-Acetyl-L-2-amino-6-oxopimelate + L-Glutamate (R04467, EC 2.6.1.-). Catalysed by aminotransferase: BAMEG_4265.
7) N6-Acetyl-LL-2,6-diaminoheptanedioate <=> LL-2,6-Diaminoheptanedioate. N6-Acetyl-LL-2,6-diaminoheptanedioate + H2O <=> Acetate + LL-2,6-Diaminoheptanedioate (R02733, EC 3.5.1.47). Catalysed by N-acetyldiaminopimelate deacetylase: BAMEG_4233.
8) LL-2,6-Diaminoheptanedioate <=> meso-2,6-Diaminoheptanedioate (R02735, EC 5.1.1.7). Catalysed by diaminopimelate epimerase: dapF (BAMEG_5228).
9) meso-2,6-Diaminoheptanedioate => L-Lysine. meso-2,6-Diaminoheptanedioate <=> L-Lysine + CO2 (R00451, EC 4.1.1.20). Catalysed by diaminopimelate decarboxylase: lysA (BAMEG_3155).

[Reaction sequence 2 (genes listed for only part of it)]
1) L-Aspartate => 4-Phospho-L-aspartate. Reaction R00480 (dapG2, dapG1), as in step 1 of reaction sequence 1.
2) 4-Phospho-L-aspartate => L-Aspartate 4-semialdehyde. Reaction R02291 (asd1, asd2), as in step 2 of reaction sequence 1.
3) L-Aspartate 4-semialdehyde => (2S,4S)-4-Hydroxy-2,3,4,5-tetrahydrodipicolinate. Reaction R10147 (dapA1, dapA2), as in step 3 of reaction sequence 1.
4) (2S,4S)-4-Hydroxy-2,3,4,5-tetrahydrodipicolinate => 2,3,4,5-Tetrahydrodipicolinate. Reaction R04198 (dapB), as in step 4 of reaction sequence 1. Alternatively: Reaction R04199 (dapB), as in step 4 of reaction sequence 1.
5) 2,3,4,5-Tetrahydrodipicolinate => N-Succinyl-2-L-amino-6-oxoheptanedioate. Reaction R04365. No gene is listed for this step.
6) N-Succinyl-2-L-amino-6-oxoheptanedioate <=> N-Succinyl-LL-2,6-diaminoheptanedioate. N-Succinyl-LL-2,6-diaminoheptanedioate + 2-Oxoglutarate <=> N-Succinyl-2-L-amino-6-oxoheptanedioate + L-Glutamate (R04475, EC 2.6.1.17). Catalysed by acetylornithine/N-succinyldiaminopimelate aminotransferase: BAMEG_1579, argD (BAMEG_4391).
7) N-Succinyl-LL-2,6-diaminoheptanedioate => LL-2,6-Diaminoheptanedioate. N-Succinyl-LL-2,6-diaminoheptanedioate + H2O <=> Succinate + LL-2,6-Diaminoheptanedioate (R02734, EC 3.5.1.18). Catalysed by succinyl-diaminopimelate desuccinylase: BAMEG_4986.
8) LL-2,6-Diaminoheptanedioate <=> meso-2,6-Diaminoheptanedioate. Reaction R02735 (dapF), as in step 8 of reaction sequence 1.
9) meso-2,6-Diaminoheptanedioate => L-Lysine. Reaction R00451 (lysA), as in step 9 of reaction sequence 1.

[Further reactions]
* 2,3,4,5-Tetrahydrodipicolinate <=> LL-2,6-Diaminoheptanedioate. LL-2,6-Diaminoheptanedioate + 2-Oxoglutarate <=> 2,3,4,5-Tetrahydrodipicolinate + L-Glutamate + H2O (R07613, EC 2.6.1.83). Catalysed by LL-diaminopimelate aminotransferase: BAMEG_1701.
* meso-2,6-Diaminoheptanedioate => UDP-N-acetylmuramoyl-L-alanyl-gamma-D-glutamyl-meso-2,6-diaminopimelate. ATP + UDP-N-acetylmuramoyl-L-alanyl-D-glutamate + meso-2,6-Diaminoheptanedioate <=> ADP + Orthophosphate + UDP-N-acetylmuramoyl-L-alanyl-gamma-D-glutamyl-meso-2,6-diaminopimelate (R02788, EC 6.3.2.13). Catalysed by UDP-N-acetylmuramoyl-L-alanyl-D-glutamate--2,6-diaminopimelate ligase: murE (BAMEG_0574), BAMEG_2006.
* UDP-N-acetylmuramoyl-L-alanyl-gamma-D-glutamyl-meso-2,6-diaminopimelate => UDP-N-acetylmuramoyl-L-alanyl-D-glutamyl-6-carboxy-L-lysyl-D-alanyl-D-alanine. ATP + UDP-N-acetylmuramoyl-L-alanyl-gamma-D-glutamyl-meso-2,6-diaminopimelate + D-Alanyl-D-alanine <=> ADP + Orthophosphate + UDP-N-acetylmuramoyl-L-alanyl-D-glutamyl-6-carboxy-L-lysyl-D-alanyl-D-alanine (R04617, EC 6.3.2.10). Catalysed by UDP-N-acetylmuramoyl-tripeptide--D-alanyl-D-alanine ligase: murF (BAMEG_0275), BAMEG_2411.
* L-Homoserine <=> L-Aspartate 4-semialdehyde. L-Homoserine + NAD+ <=> L-Aspartate 4-semialdehyde + NADH + H+ (R01773, EC 1.1.1.3). Catalysed by homoserine dehydrogenase: hom1 (BAMEG_2623), hom2 (BAMEG_5698), BAMEG_1987.
* L-Homoserine <=> L-Aspartate 4-semialdehyde. L-Homoserine + NADP+ <=> L-Aspartate 4-semialdehyde + NADPH + H+ (R01775, EC 1.1.1.3). Catalysed by homoserine dehydrogenase: hom1, hom2, BAMEG_1987.

This pathway is Lysine biosynthesis - Bacillus anthracis CDC 684.
KEGG pathway bah00300
Class: Metabolism > Amino acid metabolism

[Modules complete in this genome]
* Lysine biosynthesis, DAP aminotransferase pathway, aspartate => lysine (M00527)
* Lysine biosynthesis, acetyl-DAP pathway, aspartate => lysine (M00525)
